# Cardiolipin Biosynthesis CL(18:1(9Z)/18:0/16:1(9Z)/18:0) (SMP0214433, PW216126)

Organism: Homo sapiens
Category: Metabolite Pathway / Metabolic

## Description
Cardiolipin (CL) is an important component of the inner mitochondrial membrane where it constitutes about 20% of the total lipid composition. It is essential for the optimal function of numerous enzymes that are involved in mitochondrial energy metabolism (Wikipedia). Cardiolipin biosynthesis occurs mainly in the mitochondria, but there also exists an alternative synthesis route for CDP-diacylglycerol that takes place in the endoplasmic reticulum. This second route may supplement this pathway. All membrane-localized enzymes are coloured dark green in the image. First, dihydroxyacetone phosphate (or glycerone phosphate) from glycolysis is used by the cytosolic enzyme glycerol-3-phosphate dehydrogenase [NAD(+)] to synthesize sn-glycerol 3-phosphate. Second, the mitochondrial outer membrane enzyme glycerol-3-phosphate acyltransferase esterifies an acyl-group to the sn-1 position of sn-glycerol 3-phosphate to form 1-acyl-sn-glycerol 3-phosphate (lysophosphatidic acid or LPA). Third, the enzyme 1-acyl-sn-glycerol-3-phosphate acyltransferase converts LPA into phosphatidic acid (PA or 1,2-diacyl-sn-glycerol 3-phosphate) by esterifying an acyl-group to the sn-2 position of the glycerol backbone. PA is then transferred to the inner mitochondrial membrane to continue cardiolipin synthesis. Fourth, magnesium-dependent phosphatidate cytidylyltransferase catalyzes the conversion of PA into CDP-diacylglycerol. Fifth, CDP-diacylglycerol--glycerol-3-phosphate 3-phosphatidyltransferase synthesizes phosphatidylglycerophosphate (PGP). Sixth, phosphatidylglycerophosphatase and protein-tyrosine phosphatase dephosphorylates PGP to form phosphatidylglycerol (PG). Last, cardiolipin synthase catalyzes the synthesis of cardiolipin by transferring a phosphatidyl group from a second CDP-diacylglycerol to PG. It requires a divalent metal cation cofactor.

## Reactions among these elements
1. Dihydroxyacetone phosphate + NADH => Glycerol 3-phosphate + NAD; catalysed by Glycerol-3-phosphate dehydrogenase [NAD(+)], cytoplasmic (GPD1)
2. Oleoyl-CoA + Glycerol 3-phosphate => Coenzyme A + LysoPA(18:1(9Z)/0:0); catalysed by Glycerol-3-phosphate acyltransferase (GPAM), glycerol-3-phosphate acyltransferase
3. LysoPA(18:1(9Z)/0:0) + Stearoyl-CoA => PA(18:1(9Z)/18:0) + Coenzyme A; catalysed by 1-Acyl-sn-glycerol-3-phosphate acyltransferase epsilon (AGPAT5)
4. Cytidine triphosphate + PA(18:1(9Z)/18:0) => Pyrophosphate + CDP-DG(18:1(9Z)/18:0); catalysed by Phosphatidate cytidylyltransferase 2 (CDS2)
5. CDP-DG(18:1(9Z)/18:0) + Glycerol 3-phosphate => PGP(18:1(9Z)/18:0) + Cytidine monophosphate; catalysed by CDP-diacylglycerol--glycerol-3-phosphate 3-phosphatidyltransferase, mitochondrial (PGS1)

## Proteins
Glycerol-3-phosphate dehydrogenase [NAD(+)], cytoplasmic (GPD1, P21695); 1-Acyl-sn-glycerol-3-phosphate acyltransferase epsilon (AGPAT5, Q9NUQ2); Phosphatidate cytidylyltransferase 2 (CDS2, O95674); CDP-diacylglycerol--glycerol-3-phosphate 3-phosphatidyltransferase, mitochondrial (PGS1, Q32NB8); Phosphatidylglycerophosphatase and protein-tyrosine phosphatase 1 (PTPMT1, Q8WUK0); Cardiolipin synthase (CRLS1, Q9UJA2); Glycerol-3-phosphate acyltransferase

## Genes in the diagram
GPAM

## Metabolites
CDP-DG(16:1(9Z)/18:0); CDP-DG(18:1(9Z)/18:0); Coenzyme A; Cytidine monophosphate; Cytidine triphosphate; Dihydroxyacetone phosphate; Glycerol 3-phosphate; Hydrogen Ion; LysoPA(18:1(9Z)/0:0); NAD; NADH; Oleoyl-CoA; PA(18:1(9Z)/18:0); PG(16:0/16:0); PGP(18:1(9Z)/18:0); Phosphate; Pyrophosphate; Stearoyl-CoA; Water

## References
PMID 16678169, PMID 21173190, PMID 22409430, PMID 16460752, PMID 24549054, PMID 7772607, PMID 14702039, PMID 17974005